Path2Models BMID000000142317: One carbon pool by folate
Organism: Corynebacterium urealyticum DSM 7111
24 reactions and 14 genes.
The model assigns no subsystems; reactions are grouped by the KEGG pathway of their KEGG reaction, so a group may be only a fragment of its pathway. Arrows are two-way because the pipeline did not curate directions.

reaction | equation | compartment | EC | gene rule | PMID
MNXR16754_i: 5,10-methylenetetrahydrofolate,NADPH:dUMP C-methyltransferase | H(+) + (6R)-5,10-methylenetetrahydrofolate + dUMP + NADPH <-> dTMP + NADP(+) + (6S)-5,6,7,8-tetrahydrofolate | intracellular | 2.1.1.148 | CU7111_0847 | -
MNXR5095_i: 5,10-Methylenetetrahydrofolate:dUMP C-methyltransferase | (6R)-5,10-methylenetetrahydrofolate + dUMP <-> dTMP + dihydrofolate(2-) | intracellular | 2.1.1.45 | CU7111_1469 | -
MNXR14705_i: 5,6,7,8-tetrahydrofolate:NAD+ oxidoreductase | H(+) + NADH(2-) + dihydrofolate(2-) <-> (6S)-5,6,7,8-tetrahydrofolate + NAD(+) | intracellular | 1.5.1.3 | CU7111_1470 | -
MNXR14999_i: dihydrofolate:NAD+ oxidoreductase | H(+) + NADH(2-) + folate <-> dihydrofolate(2-) + NAD(+) | intracellular | 1.5.1.3 | CU7111_1470 | -
MNXR1561_i: 5,6,7,8-tetrahydrofolate:NADP+ oxidoreductase | H(+) + dihydrofolate(2-) + NADPH <-> NADP(+) + (6S)-5,6,7,8-tetrahydrofolate | intracellular | 1.5.1.3 | CU7111_1470 | -
MNXR2269_i: dihydrofolate:NADP+ oxidoreductase | H(+) + NADPH + folate <-> dihydrofolate(2-) + NADP(+) | intracellular | 1.5.1.3 | CU7111_1470 | -
MNXR3645_i: 5-methyltetrahydrofolate:NADP+ oxidoreductase | H(+) + (6R)-5,10-methylenetetrahydrofolate + NADPH <-> 5-methyltetrahydrofolate(2-) + NADP(+) | intracellular | 1.5.1.20, 1.7.99.5 | CU7111_1200 | -
MNXR3644_i: 5-methyltetrahydrofolate:NAD+ oxidoreductase | H(+) + NADH(2-) + (6R)-5,10-methylenetetrahydrofolate <-> 5-methyltetrahydrofolate(2-) + NAD(+) | intracellular | 1.5.1.20 | CU7111_1200 | -
MNXR3495_i: 5-Methyltetrahydrofolate:L-homocysteine S-methyltransferase | L-methionine zwitterion + (6S)-5,6,7,8-tetrahydrofolate <-> homocysteine zwitterion + 5-methyltetrahydrofolate(2-) | intracellular | 2.1.1.13, 2.1.1.14 | CU7111_1527 or CU7111_1704 | -
MNXR8683_i: 5-methyltetrahydrofolate:ferredoxin oxidoreductase | 2 H(+) + 2 reduced ferredoxin + (6R)-5,10-methylenetetrahydrofolate <-> 2 oxidized ferredoxin + 5-methyltetrahydrofolate(2-) | intracellular | 1.5.7.1 | CU7111_1200 | -
MNXR14706_i: 5,6,7,8-tetrahydrofolate:NAD+ oxidoreductase | 2 H(+) + 2 NADH(2-) + folate <-> (6S)-5,6,7,8-tetrahydrofolate + 2 NAD(+) | intracellular | 1.5.1.3 | CU7111_1470 | -
MNXR3643_i: 5,10-methylenetetrahydrofolate:NAD+ oxidoreductase | (6R)-5,10-methylenetetrahydrofolate + NAD(+) <-> NADH(2-) + (6R)-5,10-methenyltetrahydrofolate | intracellular | 1.5.1.15, 1.5.1.5 | CU7111_0413 | -
MNXR15637_i: R04326 | H2O + N(1)-(5-phospho-D-ribosyl)glycinamide(1-) + (6R)-5,10-methenyltetrahydrofolate <-> 2 H(+) + N(2)-formyl-N(1)-(5-phospho-D-ribosyl)glycinamide(2-) + (6S)-5,6,7,8-tetrahydrofolate | intracellular | 2.1.2.2 | CU7111_0515 or CU7111_1699 | -
MNXR2551_i: 10-Formyltetrahydrofolate:5'-phosphoribosylglycinamide formyltransferase | H(+) + N(2)-formyl-N(1)-(5-phospho-D-ribosyl)glycinamide(2-) + (6S)-5,6,7,8-tetrahydrofolate <-> 10-formyltetrahydrofolate(2-) + N(1)-(5-phospho-D-ribosyl)glycinamide(1-) | intracellular | 2.1.2.2 | CU7111_0515 or CU7111_1699 or CU7111_0516 or CU7111_1067 | -
MNXR588_i: 10-Formyltetrahydrofolate:5'-phosphoribosyl-5-amino-4-imidazolecarboxamide formyltransferase | 10-formyltetrahydrofolate(2-) + 5-amino-1-(5-phospho-D-ribosyl)imidazole-4-carboxamide(2-) <-> 5-formamido-1-(5-phospho-D-ribosyl)imidazole-4-carboxamide(2-) + (6S)-5,6,7,8-tetrahydrofolate | intracellular | 2.1.2.3 | CU7111_0516 or CU7111_0515 or CU7111_1067 or CU7111_1699 | -
MNXR2619_i: 5,10-Methylenetetrahydrofolate:glycine hydroxymethyltransferase | (6R)-5,10-methylenetetrahydrofolate + H2O + glycine <-> L-serine + (6S)-5,6,7,8-tetrahydrofolate | intracellular | 2.1.2.1 | CU7111_0596 or CU7111_1731 | -
MNXR55550_i: S-aminomethyldihydrolipoylprotein:(6S)-tetrahydrofolate aminomethyltransferase (ammonia-forming) | NH4(+) + dihydrolipoylprotein + (6R)-5,10-methylenetetrahydrofolate <-> (6S)-5,6,7,8-tetrahydrofolate + S(8)-aminomethyldihydrolipoylprotein | intracellular | 2.1.2.10 | CU7111_1731 or CU7111_0596 | -
MNXR55425_i: 10-Formyltetrahydrofolate:L-methionyl-tRNA N-formyltransferase | (6S)-5,6,7,8-tetrahydrofolate + N-formylmethionyl-tRNA(fMet) <-> 10-formyltetrahydrofolate(2-) + Met-tRNA(Met) | intracellular | 2.1.2.9 | CU7111_0962 | -
MNXR3641_i: 5,10-Methenyltetrahydrofolate 5-hydrolase (decyclizing) | H2O + (6R)-5,10-methenyltetrahydrofolate <-> H(+) + 10-formyltetrahydrofolate(2-) | intracellular | 3.5.4.9, 6.3.4.3 | CU7111_0413 | -
MNXR2319_i: Formate:tetrahydrofolate ligase (ADP-forming) | ATP + formate + (6S)-5,6,7,8-tetrahydrofolate <-> 10-formyltetrahydrofolate(2-) + ADP + phosphate | intracellular | 3.5.4.9, 6.3.4.3 | CU7111_1067 or CU7111_0515 or CU7111_0516 or CU7111_1699 | -
MNXR14707_i: 5,6,7,8-tetrahydrofolate:NADP+ oxidoreductase | 2 H(+) + 2 NADPH + folate <-> 2 NADP(+) + (6S)-5,6,7,8-tetrahydrofolate | intracellular | 1.5.1.3 | CU7111_1470 | -
MNXR3642_i: 5,10-methylenetetrahydrofolate:NADP+ oxidoreductase | (6R)-5,10-methylenetetrahydrofolate + NADP(+) <-> (6R)-5,10-methenyltetrahydrofolate + NADPH | intracellular | 1.5.1.5 | CU7111_0413 | -
MNXR55428_i: S-Aminomethyldihydrolipoylprotein:(6S)-tetrahydrofolate aminomethyltransferase (ammonia-forming) | H2O + (6R)-5,10-methenyltetrahydrofolate <-> H(+) + 5-Formyltetrahydrofolate | intracellular | 2.1.2.10 | CU7111_1731 | -
MNXR14750_i: 5,10-Methylenetetrahydrofolate:D-alanine 2-hydroxymethyltransferase | D-alanine zwitterion + (6R)-5,10-methylenetetrahydrofolate + H2O <-> 2-methylserine zwitterion + (6S)-5,6,7,8-tetrahydrofolate | intracellular | 2.1.2.7 | CU7111_0596 or CU7111_1731 | -